One subsystem of Pantoea.dispersa_14_model (LanCong07/maize), a genome-scale metabolic model of Pantoea dispersa: 5 reactions and 2 genes.
The model file names no subsystems; reactions are grouped by the subsystem or pathway that their identifiers have in BiGG, VMH, KEGG or MetaCyc, so a group may be only a fragment of its pathway.

reaction | equation | compartment | EC | gene rule | PMID
AADb | Acetate + ATP <=> Acetyl-adenylate + Diphosphate | cytosol | - | - | -
AADa | Acetyl-adenylate + CoA <=> Acetyl-CoA + AMP | cytosol | - | - | -
Acetaldehyde dehydrogenase (acetylating) | Acetaldehyde + CoA + NAD+ <=> Acetyl-CoA + H+ + NADH | cytosol | 1.2.1.10 | bin1_SPAdes_re_assembly_contigs_fa_37 | -
Alcohol dehydrogenase (ethanol) | Ethanol + NAD+ <=> Acetaldehyde + H+ + NADH | cytosol | 1.1.1.1, 1.1.1.71 | bin1_SPAdes_re_assembly_contigs_fa_37 | -
Pyruvate formate lyase | CoA + Pyruvate => Acetyl-CoA + Formate | cytosol | 2.3.1.54 | bin1_SPAdes_re_assembly_contigs_fa_52 | -

Genes: bin1_SPAdes_re_assembly_contigs_fa_37, bin1_SPAdes_re_assembly_contigs_fa_52

Subsystem: Pyruvate metabolism